Pathway: Base excision repair - Listeria monocytogenes SLCC2372 (serotype 1/2c)
KEGG pathway lmx03410
Organism: Listeria monocytogenes SLCC2372 (serotype 1/2c) (Prokaryotes > Bacteria > Bacilli > Listeria)
Projected from a reference pathway through KEGG orthologs, so not all of it need apply to this organism.
Class: Genetic Information Processing > Replication and repair

Base excision repair (BER) is the predominant DNA damage repair pathway for the processing of small base lesions, derived from oxidation and alkylation damages. BER is normally defined as DNA repair initiated by lesion-specific DNA glycosylases and completed by either of the two sub-pathways: short-patch BER where only one nucleotide is replaced and long-patch BER where 2-13 nucleotides are replaced. Each sub-pathway of BER relies on the formation of protein complexes that assemble at the site of the DNA lesion and facilitate repair in a coordinated fashion. This process of complex formation appears to provide an increase in specificity and efficiency to the BER pathway, thereby facilitating the maintenance of genome integrity by preventing the accumulation of highly toxic repair intermediates.

## Genes
* nth (LMOSLCC2372_1960): endonuclease III [K10773; EC 3.2.2.-, 4.2.99.18]
* ung-2 (LMOSLCC2372_1223): uracil-DNA glycosylase [K03648; EC 3.2.2.27]
* ung-1 (LMOSLCC2372_0394): uracil-DNA glycosylase [K03648; EC 3.2.2.27]
* mutY (LMOSLCC2372_1755): A/G-specific adenine glycosylase [K03575; EC 3.2.2.31]
* LMOSLCC2372_0941: putative 3-methyladenine DNA glycosylase [K03652; EC 3.2.2.21]
* mutM (LMOSLCC2372_1627): formamidopyrimidine-DNA glycosylase [K10563; EC 3.2.2.23, 4.2.99.18]
* tag (LMOSLCC2372_1705): DNA-3-methyladenine glycosylase I [K01246; EC 3.2.2.20]
* exoA (LMOSLCC2372_1848): exodeoxyribonuclease [K01142; EC 3.1.11.2]
* nfo (LMOSLCC2372_1511): apurinic endonuclease IV [K01151; EC 3.1.21.2]
* polA (LMOSLCC2372_1628): DNA polymerase I [K02335; EC 2.7.7.7]
* recJ (LMOSLCC2372_1587): single-stranded-DNA-specific exonuclease [K07462; EC 3.1.-.-]
* ligA (LMOSLCC2372_1824): DNA ligase, NAD-dependent [K01972; EC 6.5.1.2]
